Model Exported from COBRA Toolbox (bnsb-lab-iith/NAViFluX): alpha-Linolenic acid metabolism
Organism: an organism or community that the file does not name
23 reactions and 11 genes.

reaction | equation | compartment | EC | gene rule | PMID
R07890__mito: 3-Hydroxy-OPC8-CoA + NAD+ <=> 3-Oxo-OPC8-CoA + NADH + H+ | NAD+ + 3-Hydroxy-OPC8-CoA <-> NADH + H+ + 3-Oxo-OPC8-CoA | unknownCompartment3 | - | CNAG_04308 or CNAG_03134 | -
R07891__mito: OPC6-CoA + Acetyl-CoA <=> CoA + 3-Oxo-OPC8-CoA | Acetyl-CoA + OPC6-CoA <-> CoA + 3-Oxo-OPC8-CoA | unknownCompartment3 | - | CNAG_00490 | -
R07889__cytop: 3-Hydroxy-OPC8-CoA <=> trans-2-Enoyl-OPC8-CoA + H2O | 3-Hydroxy-OPC8-CoA <-> H2O + trans-2-Enoyl-OPC8-CoA | cytosol | - | - | -
R07888__cytop: OPC8-CoA + FAD <=> trans-2-Enoyl-OPC8-CoA + FADH2 | FAD + OPC8-CoA <-> FADH2 + trans-2-Enoyl-OPC8-CoA | cytosol | - | CNAG_07747 | -
R07895__mito: OPC4-CoA + Acetyl-CoA <=> CoA + 3-Oxo-OPC6-CoA | Acetyl-CoA + OPC4-CoA <-> CoA + 3-Oxo-OPC6-CoA | unknownCompartment3 | - | CNAG_00490 | -
R07894__mito: 3-Hydroxy-OPC6-CoA + NAD+ <=> 3-Oxo-OPC6-CoA + NADH + H+ | NAD+ + 3-Hydroxy-OPC6-CoA <-> NADH + H+ + 3-Oxo-OPC6-CoA | unknownCompartment3 | - | CNAG_03134 or CNAG_04308 | -
R07894__cytop: 3-Hydroxy-OPC6-CoA + NAD+ <=> 3-Oxo-OPC6-CoA + NADH + H+ | NAD+ + 3-Hydroxy-OPC6-CoA <-> NADH + H+ + 3-Oxo-OPC6-CoA | cytosol | - | - | -
R07895__cytop: OPC4-CoA + Acetyl-CoA <=> CoA + 3-Oxo-OPC6-CoA | Acetyl-CoA + OPC4-CoA <-> CoA + 3-Oxo-OPC6-CoA | cytosol | - | CNAG_00490 | -
R10783__cytop: 3-Hexenal + NADH + H+ <=> 3-Hexenol + NAD+ | NADH + H+ + 3-Hexenal <-> NAD+ + 3-Hexenol | cytosol | - | CNAG_05723 or CNAG_07745 or CNAG_06168 or CNAG_06035 or CNAG_02489 | -
R07891__cytop: OPC6-CoA + Acetyl-CoA <=> CoA + 3-Oxo-OPC8-CoA | Acetyl-CoA + OPC6-CoA <-> CoA + 3-Oxo-OPC8-CoA | cytosol | - | CNAG_00490 | -
R07890__cytop: 3-Hydroxy-OPC8-CoA + NAD+ <=> 3-Oxo-OPC8-CoA + NADH + H+ | NAD+ + 3-Hydroxy-OPC8-CoA <-> NADH + H+ + 3-Oxo-OPC8-CoA | cytosol | - | - | -
R07897__mito: 3-Hydroxy-OPC4-CoA <=> trans-2-Enoyl-OPC4-CoA + H2O | 3-Hydroxy-OPC4-CoA <-> H2O + trans-2-Enoyl-OPC4-CoA | unknownCompartment3 | - | CNAG_00371 or CNAG_04531 | -
R07889__mito: 3-Hydroxy-OPC8-CoA <=> trans-2-Enoyl-OPC8-CoA + H2O | 3-Hydroxy-OPC8-CoA <-> H2O + trans-2-Enoyl-OPC8-CoA | unknownCompartment3 | - | CNAG_00371 or CNAG_04531 | -
R07898__mito: 3-Hydroxy-OPC4-CoA + NAD+ <=> 3-Oxo-OPC4-CoA + NADH + H+ | NAD+ + 3-Hydroxy-OPC4-CoA <-> NADH + H+ + 3-Oxo-OPC4-CoA | unknownCompartment3 | - | CNAG_03134 or CNAG_04308 | -
R07899__mito: (+)-7-Isojasmonic acid CoA + Acetyl-CoA <=> CoA + 3-Oxo-OPC4-CoA | Acetyl-CoA + (+)-7-Isojasmonic acid CoA <-> CoA + 3-Oxo-OPC4-CoA | unknownCompartment3 | - | CNAG_00490 | -
R07893__cytop: 3-Hydroxy-OPC6-CoA <=> trans-2-Enoyl-OPC6-CoA + H2O | 3-Hydroxy-OPC6-CoA <-> H2O + trans-2-Enoyl-OPC6-CoA | cytosol | - | - | -
R07892__cytop: OPC6-CoA + FAD <=> trans-2-Enoyl-OPC6-CoA + FADH2 | FAD + OPC6-CoA <-> FADH2 + trans-2-Enoyl-OPC6-CoA | cytosol | - | CNAG_07747 | -
R07893__mito: 3-Hydroxy-OPC6-CoA <=> trans-2-Enoyl-OPC6-CoA + H2O | 3-Hydroxy-OPC6-CoA <-> H2O + trans-2-Enoyl-OPC6-CoA | unknownCompartment3 | - | CNAG_00371 or CNAG_04531 | -
R07897__cytop: 3-Hydroxy-OPC4-CoA <=> trans-2-Enoyl-OPC4-CoA + H2O | 3-Hydroxy-OPC4-CoA <-> H2O + trans-2-Enoyl-OPC4-CoA | cytosol | - | - | -
R07896__cytop: OPC4-CoA + FAD <=> trans-2-Enoyl-OPC4-CoA + FADH2 | FAD + OPC4-CoA <-> FADH2 + trans-2-Enoyl-OPC4-CoA | cytosol | - | CNAG_07747 | -
R10783__mito: 3-Hexenal + NADH + H+ <=> 3-Hexenol + NAD+ | NADH + H+ + 3-Hexenal <-> NAD+ + 3-Hexenol | unknownCompartment3 | - | CNAG_05723 or CNAG_06168 or CNAG_02489 or CNAG_07745 or CNAG_06035 | -
R07898__cytop: 3-Hydroxy-OPC4-CoA + NAD+ <=> 3-Oxo-OPC4-CoA + NADH + H+ | NAD+ + 3-Hydroxy-OPC4-CoA <-> NADH + H+ + 3-Oxo-OPC4-CoA | cytosol | - | - | -
R07899__cytop: (+)-7-Isojasmonic acid CoA + Acetyl-CoA <=> CoA + 3-Oxo-OPC4-CoA | Acetyl-CoA + (+)-7-Isojasmonic acid CoA <-> CoA + 3-Oxo-OPC4-CoA | cytosol | - | CNAG_00490 | -